Pentose and glucuronate interconversions in Klebsiella pneumoniae subsp pneumoniae KPNIH17
Subsystem of AGORA2 Klebsiella pneumoniae subsp pneumoniae KPNIH17, a genome-scale metabolic model of Klebsiella pneumoniae subsp pneumoniae KPNIH17, version 2.01. It holds 34 reactions and 68 genes.
Reactions are grouped by the subsystem they have in other AGORA2 strains.

1. 2-dehydro-3-deoxy-D-pentonate aldolase
   2-Dehydro-3-deoxy-L-pentonate <=> glycolaldehyde + Pyruvate  (cytoplasm)
   Genes: WP_004151527.1 or WP_002887558.1

2. 2-Dehydro-3-deoxy-D-fuconate glycolaldehyde
   2-Dehydro-3-deoxy-D-fuconate <=> (R)-lactaldehyde + Pyruvate  (cytoplasm)
   Genes: WP_002887558.1 or WP_004151527.1

3. lacaldehyde reductase (R-propane-1,2-diol forming), EC 1.1.1.77
   H+ + (R)-lactaldehyde + NADH <=> (R)-propane-1,2-diol + NAD+  (cytoplasm)
   Genes: KPNIH17_RS19730 or WP_002882871.1 or WP_004151075.1

4. Lacaldehyde reductase (R-propane-1,2-diol forming), NADPH, EC 1.1.1.21
   H+ + (R)-lactaldehyde + NADPH <=> (R)-propane-1,2-diol + NADP+  (cytoplasm)
   Genes: KPNIH17_RS17505

5. arabinose-5-phosphate isomerase, EC 5.3.1.13
   D-ribulose 5-phosphate(2-) <=> D-Arabinose 5-phosphate  (cytoplasm)
   Genes: KPNIH17_RS23130

6. ATP:D-arabinose 5-phosphotransferase
   D-Arabinose + ATP <=> ADP + D-Arabinose 5-phosphate + H+  (cytoplasm)
   Genes: KPNIH17_RS08940 or KPNIH17_RS19425

7. D-arabitol dehydrogenase, EC 1.1.1.11
   D-Arabitol + NAD+ <=> H+ + NADH + D-xylulose  (cytoplasm)
   Genes: WP_002912678.1 or KPNIH17_RS27345 or WP_002912678.1 or KPNIH17_RS27345

8. xylose isomerase, EC 5.3.1.5
   aldehydo-D-xylose <=> D-xylulose  (cytoplasm)
   Genes: WP_002891476.1 or KPNIH17_RS05375 or WP_002922139.1 or WP_002914200.1 or WP_002923185.1 or KPNIH17_RS03870 or KPNIH17_RS10825 or WP_002884631.1

9. L-arabinitol:NADP oxidoreductase, EC 1.1.1.21
   L-arabinitol + NADP+ <=> L-arabinose + H+ + NADPH  (cytoplasm)

10. L-arabinose isomerase, EC 5.3.1.4
   L-arabinose <=> L-Ribulose  (cytoplasm)
   Genes: KPNIH17_RS18800 or WP_002888357.1 or KPNIH17_RS14945 or WP_002903312.1 or KPNIH17_RS14355

11. altronate hydrolase, EC 4.2.1.7
   D-Altronate => 2-Dehydro-3-deoxy-D-gluconate + H2O  (cytoplasm)
   Genes: WP_002917898.1 or KPNIH17_RS23570

12. 2-dehydro-3-deoxygluconokinase, EC 2.7.1.178, 2.7.1.45
   2-Dehydro-3-deoxy-D-gluconate + ATP => 2-Dehydro-3-deoxy-D-gluconate 6-phosphate + ADP + H+  (cytoplasm)
   Genes: KPNIH17_RS16645

13. 2-deoxy-D-gluconate 3-dehydrogenase
   2-Dehydro-3-deoxy-D-gluconate + NAD+ <=> 2,5-Diketo-3-deoxy-D-gluconate + H+ + NADH  (cytoplasm)
   Genes: KPNIH17_RS07505 or WP_002916003.1 or WP_002901621.1 or KPNIH17_RS17750

14. ATP:D-glucuronate 1-phosphotransferase
   ATP + D-glucuronate <=> 1-Phospho-alpha-D-glucuronate + ADP  (cytoplasm)
   Genes: KPNIH17_RS27325

15. 2-dehydro-L-gulonate reductase (NADPH)
   2-Dehydro-L-gulonate + H+ + NADPH <=> L-Idonate + NADP+  (cytoplasm)
   Genes: WP_002908285.1 or WP_002908287.1

16. 2-deoxy-D-gluconate 3-dehydrogenase
   2-Deoxy-D-gluconate + NAD+ <=> 3-Dehydro-2-deoxy-D-gluconate + H+ + NADH  (cytoplasm)
   Genes: KPNIH17_RS07505 or KPNIH17_RS17750 or WP_002916003.1 or WP_002901621.1

17. D ribose aldose ketose isomerase
   D-ribose <=> D-ribulose  (cytoplasm)
   Genes: KPNIH17_RS07400

18. ribitol dehydrogenase, EC 1.1.1.56
   NAD+ + D-ribitol <=> H+ + NADH + D-ribulose  (cytoplasm)
   Genes: KPNIH17_RS27330 or KPNIH17_RS27330

19. L-Galactono-1,4-lactone:oxygen 3-oxidoreductase
   L-Galactono-1,4-lactone + O2 <=> L-ascorbate + Hydrogen peroxide + H+  (cytoplasm)
   Genes: WP_002883453.1

20. D-Galactono-1,4-lactone hydroxyacylhydrolase
   gamma-D-Galactonolactone + H2O <=> D-Galactonate + H+  (cytoplasm)
   Genes: WP_002889433.1 or WP_002910438.1

21. ATP:D-galacturonate 1-phosphotransferase
   ATP + D-Galacturonate <=> ADP + D-Galacturonate 1-phosphate  (cytoplasm)
   Genes: WP_002912442.1

22. glucuronate isomerase (D-glucuronate), EC 5.3.1.12
   D-glucuronate <=> D-Fructuronate  (cytoplasm)
   Genes: WP_002917899.1 or KPNIH17_RS23565

23. Mannonate oxidoreductase, EC 1.1.1.57
   D-Mannonate + NAD+ <=> D-Fructuronate + H+ + NADH  (cytoplasm)
   Genes: WP_004151120.1 or KPNIH17_RS04410 or WP_002903726.1

24. glucuronate isomerase (D-galacturonate), EC 5.3.1.12
   D-Galacturonate <=> D-Tagaturonate  (cytoplasm)
   Genes: KPNIH17_RS23565 or WP_002917899.1

25. tagaturonate reductase, EC 1.1.1.58
   D-Altronate + NAD+ <=> H+ + NADH + D-Tagaturonate  (cytoplasm)
   Genes: WP_002887601.1 or KPNIH17_RS14260 or WP_002904602.1 or KPNIH17_RS19385

26. 3-keto-L-gulonate 6-phosphate decarboxylase, EC 4.1.1.85
   3-keto-L-gulonate-6-phosphate + H+ => CO2 + L-Xylulose 5-phosphate  (cytoplasm)
   Genes: KPNIH17_RS12230

27. L-ribulose-5-phosphate 3-epimerase
   L-Ribulose 5-phosphate <=> L-Xylulose 5-phosphate  (cytoplasm)
   Genes: 1128951.3.2107_38.peg or 1128951.3.2661_38.peg or 1128951.3.3983_38.peg

28. D-mannonate hydrolyase, EC 4.2.1.8
   D-Mannonate => 2-Dehydro-3-deoxy-D-gluconate + H2O  (cytoplasm)
   Genes: KPNIH17_RS23065 or KPNIH17_RS27050 or WP_002918448.1 or WP_002912952.1 or KPNIH17_RS05980

29. ATP:D-ribulose-5-phosphate 1-phosphotransferase, EC 2.7.1.19
   ATP + D-ribulose 5-phosphate(2-) <=> ADP + H+ + D-Ribulose 1,5-bisphosphate  (cytoplasm)
   Genes: WP_002920153.1 or KPNIH17_RS19160

30. L-ribulose-phosphate 4-epimerase, EC 5.1.3.4
   L-Ribulose 5-phosphate <=> D-xylulose 5-phosphate(2-)  (cytoplasm)
   Genes: WP_002888353.1 or KPNIH17_RS18805 or WP_002885687.1

31. Rhamnulokinase, EC 2.7.1.5
   ATP + L-xylulose <=> ADP + H+ + L-Xylulose 1-phosphate  (cytoplasm)
   Genes: KPNIH17_RS08405 or WP_002882885.1

32. UDP galactose:undecaprenyl-phosphate galactose phosphotransferase
   Undecaprenyl phosphate + UDP-D-galactose(2-) <=> alpha-D-Galactosyl-diphosphoundecaprenol + UMP  (cytoplasm)
   Genes: KPNIH17_RS27510

33. UDP-glucose 4,6-hydro-lyase (UDP-4-dehydro-6-deoxy-D-glucose-forming)
   UDPglucose <=> H2O + UDP-4-dehydro-6-deoxy-D-glucose  (cytoplasm)
   Genes: KPNIH17_RS23065 or WP_002918448.1 or KPNIH17_RS27050 or WP_002912952.1

34. UDPglucoseNAD+ oxidoreductase, EC 1.1.1.22
   H2O + 2 NAD+ + UDPglucose <=> 3 H+ + 2 NADH + UDP-D-glucuronate  (cytoplasm)
   Genes: KPNIH17_RS27555 or WP_004152483.1

Genes: WP_004151527.1, WP_002887558.1, KPNIH17_RS23130, WP_002912678.1, KPNIH17_RS27345, WP_002917898.1, KPNIH17_RS23570, KPNIH17_RS08940, KPNIH17_RS19425, KPNIH17_RS18800, WP_002888357.1, KPNIH17_RS14945, WP_002903312.1, KPNIH17_RS14355, KPNIH17_RS16645, KPNIH17_RS07505, WP_002916003.1, WP_002901621.1, KPNIH17_RS17750, KPNIH17_RS27325, WP_002908285.1, WP_002908287.1, KPNIH17_RS07400, WP_002883453.1, WP_002889433.1, WP_002910438.1, WP_002912442.1, WP_002917899.1, KPNIH17_RS23565, KPNIH17_RS12230, KPNIH17_RS19730, WP_002882871.1, WP_004151075.1, KPNIH17_RS17505, WP_004151120.1, KPNIH17_RS04410, WP_002903726.1, KPNIH17_RS23065, KPNIH17_RS27050, WP_002918448.1, WP_002912952.1, KPNIH17_RS05980, WP_002920153.1, KPNIH17_RS19160, 1128951.3.2107_38.peg, 1128951.3.2661_38.peg, 1128951.3.3983_38.peg, WP_002888353.1, KPNIH17_RS18805, WP_002885687.1, KPNIH17_RS27330, KPNIH17_RS08405, WP_002882885.1, WP_002887601.1, KPNIH17_RS14260, WP_002904602.1, KPNIH17_RS19385, KPNIH17_RS27510, KPNIH17_RS27555, WP_004152483.1, WP_002891476.1, KPNIH17_RS05375, WP_002922139.1, WP_002914200.1, WP_002923185.1, KPNIH17_RS03870, KPNIH17_RS10825, WP_002884631.1